Tyrosine metabolism in Falsiroseomonas stagni
Subsystem of 484882.0 (lanl/friendlyNets), a genome-scale metabolic model of Falsiroseomonas stagni. It holds 4 reactions and 12 genes.
The model file names no subsystems; reactions are grouped by the subsystem or pathway that their identifiers have in BiGG, VMH, KEGG or MetaCyc, so a group may be only a fragment of its pathway.

1. rxn01203 (rxn01203_c0), EC 4.1.2.-
   2,4-Dihydroxyhept-2-enedioate → Pyruvate + 4-Oxobutanoate  (cytosol)
   Genes: SFK82492.1

2. Homogentisate:oxygen 1,2-oxidoreductase (decyclizing) (rxn01825_c0), EC 1.13.11.5
   Homogentisate + O2 → 4-Maleylacetoacetate + H+  (cytosol)
   Genes: SFK98428.1

3. Tyramine:oxygen oxidoreductase(deaminating)(flavin-containing) (rxn01715_c0), EC 1.4.3.21, 1.4.3.4, 1.4.3.6
   Tyramine + H2O + O2 → 4-Hydroxyphenylacetaldehyde + NH3 + H2O2  (cytosol)
   Genes: SFK41606.1

4. 4-fumarylacetoacetate fumarylhydrolase (rxn00993_c0), EC 3.7.1.2
   Acetoacetate + H+ + Fumarate ⇌ Fumarylacetoacetate + H2O  (cytosol)
   Genes: SFK20990.1 or SFK37898.1 or SFK60439.1 or SFL11131.1 or SFL02856.1 or SFL15458.1 or SFK51283.1 or SFL07742.1 or SFK74540.1

Genes: SFK82492.1, SFK98428.1, SFK41606.1, SFK20990.1, SFK37898.1, SFK60439.1, SFL11131.1, SFL02856.1, SFL15458.1, SFK51283.1, SFL07742.1, SFK74540.1